Vitamin B6 metabolism in Lactiplantibacillus plantarum
Subsystem of Lactobacillus plantarum strain P31 (Tjmoutinho/Lactobacillus), a genome-scale metabolic model of Lactiplantibacillus plantarum. It holds 7 reactions and 4 genes.
The model file names no subsystems; reactions are grouped by the subsystem or pathway that their identifiers have in BiGG, VMH, KEGG or MetaCyc, so a group may be only a fragment of its pathway.

1. D-erythrose 4-phosphate:NAD+ oxidoreductase, EC 1.2.1.72
   H2O + NAD + D-Erythrose4-phosphate => NADH + 2 H+ + 4-Phosphoerythronate  (cytosol)
   Genes: 1590_._328_._peg_._2233

2. ATP:pyridoxal 5'-phosphotransferase, EC 2.7.1.35
   ATP + Pyridoxal <=> ADP + Pyridoxal phosphate + H+  (cytosol)
   Genes: 1590_._328_._peg_._2899

3. O-Phospho-4-hydroxy-L-threonine phospho-lyase (adding water), EC 4.2.3.1
   H2O + 4-(Phosphonooxy)-threonine => Phosphate + 4-Hydroxy-L-threonine  (cytosol)
   Genes: 1590_._328_._peg_._2757

4. ATP:pyridoxine 5'-phosphotransferase, EC 2.7.1.-, 2.7.1.35
   ATP + Pyridoxol <=> ADP + H+ + Pyridoxine phosphate  (cytosol)
   Genes: 1590_._328_._peg_._2899

5. ATP:pyridoxal 5'-phosphotransferase, EC 2.7.1.35
   ATP + PM <=> ADP + H+ + Pyridoxamine phosphate  (cytosol)
   Genes: 1590_._328_._peg_._2899

6. O-Phospho-4-hydroxy-L-threonine:2-oxoglutarate aminotransferase, EC 2.6.1.52
   2-Oxoglutarate + 4-(Phosphonooxy)-threonine <=> L-Glutamate + 2-Oxo-3-hydroxy-4-phosphobutanoate  (cytosol)
   Genes: 1590_._328_._peg_._3163

7. Pyridoxal 5-phosphate synthase
   L-Glutamine + Glyceraldehyde3-phosphate + D-Ribulose5-phosphate => 3 H2O + Phosphate + Pyridoxal phosphate + L-Glutamate + H+  (cytosol)